One carbon pool by folate in Catenulispora acidiphila (strain DSM 44928 / NRRL B-24433 / NBRC 102108 / JCM 14897)
Subsystem of Path2Models BMID000000141740, a genome-scale metabolic model of Catenulispora acidiphila (strain DSM 44928 / NRRL B-24433 / NBRC 102108 / JCM 14897). It holds 22 reactions and 25 genes.
The model assigns no subsystems; reactions are grouped by the KEGG pathway of their KEGG reaction, so a group may be only a fragment of its pathway. Arrows are two-way because the pipeline did not curate directions.

1. 5,10-methylenetetrahydrofolate,NADPH:dUMP C-methyltransferase (MNXR16754_i), EC 2.1.1.148
   H(+) + (6R)-5,10-methylenetetrahydrofolate + dUMP + NADPH <=> dTMP + NADP(+) + (6S)-5,6,7,8-tetrahydrofolate  (intracellular)
   Genes: Caci_7860 or MetaCyc_GI6Z_7911_MONOMER
   KEGG R06613

2. 5,10-Methylenetetrahydrofolate:dUMP C-methyltransferase (MNXR5095_i), EC 2.1.1.45
   (6R)-5,10-methylenetetrahydrofolate + dUMP <=> dTMP + dihydrofolate(2-)  (intracellular)
   Genes: Caci_5812 or MetaCyc_GI6Z_5849_MONOMER
   KEGG R02101

3. 5,6,7,8-tetrahydrofolate:NADP+ oxidoreductase (MNXR1561_i), EC 1.5.1.3
   H(+) + dihydrofolate(2-) + NADPH <=> NADP(+) + (6S)-5,6,7,8-tetrahydrofolate  (intracellular)
   KEGG R00939

4. 5-methyltetrahydrofolate:NADP+ oxidoreductase (MNXR3645_i), EC 1.5.1.20, 1.7.99.5
   H(+) + (6R)-5,10-methylenetetrahydrofolate + NADPH <=> 5-methyltetrahydrofolate(2-) + NADP(+)  (intracellular)
   Genes: Caci_1572
   KEGG R01224

5. 5-Methyltetrahydrofolate:L-homocysteine S-methyltransferase (MNXR3495_i), EC 2.1.1.13, 2.1.1.14
   L-methionine zwitterion + (6S)-5,6,7,8-tetrahydrofolate <=> homocysteine zwitterion + 5-methyltetrahydrofolate(2-)  (intracellular)
   Genes: Caci_5363 or Caci_4334 or MetaCyc_GI6Z_5393_MONOMER
   KEGG R00946

6. 5-methyltetrahydrofolate:NAD+ oxidoreductase (MNXR3644_i), EC 1.5.1.20
   H(+) + NADH(2-) + (6R)-5,10-methylenetetrahydrofolate <=> 5-methyltetrahydrofolate(2-) + NAD(+)  (intracellular)
   Genes: Caci_1572 or MetaCyc_GI6Z_1053_MONOMER or MetaCyc_GI6Z_1592_MONOMER
   KEGG R07168

7. 5-methyltetrahydrofolate:ferredoxin oxidoreductase (MNXR8683_i), EC 1.5.7.1
   2 H(+) + 2 reduced ferredoxin + (6R)-5,10-methylenetetrahydrofolate <=> 2 oxidized ferredoxin + 5-methyltetrahydrofolate(2-)  (intracellular)
   Genes: Caci_1572 or MetaCyc_GI6Z_1053_MONOMER
   KEGG R01217

8. Trimethylsulfonium:tetrahydrofolate N-methyltransferase (MNXR15078_i), EC 2.1.1.19
   H(+) + 5-methyltetrahydrofolate(2-) + dimethyl sulfide <=> trimethylsulfonium + (6S)-5,6,7,8-tetrahydrofolate  (intracellular)
   KEGG R02573

9. 10-Formyltetrahydrofolate:5'-phosphoribosylglycinamide formyltransferase (MNXR2551_i), EC 2.1.2.2
   H(+) + N(2)-formyl-N(1)-(5-phospho-D-ribosyl)glycinamide(2-) + (6S)-5,6,7,8-tetrahydrofolate <=> 10-formyltetrahydrofolate(2-) + N(1)-(5-phospho-D-ribosyl)glycinamide(1-)  (intracellular)
   Genes: Caci_7981 or Caci_7980 or MetaCyc_GI6Z_8034_MONOMER
   KEGG R04325

10. 10-Formyltetrahydrofolate:5'-phosphoribosyl-5-amino-4-imidazolecarboxamide formyltransferase (MNXR588_i), EC 2.1.2.3
   10-formyltetrahydrofolate(2-) + 5-amino-1-(5-phospho-D-ribosyl)imidazole-4-carboxamide(2-) <=> 5-formamido-1-(5-phospho-D-ribosyl)imidazole-4-carboxamide(2-) + (6S)-5,6,7,8-tetrahydrofolate  (intracellular)
   Genes: Caci_7980 or Caci_7981 or MetaCyc_GI6Z_8033_MONOMER
   KEGG R04560

11. 5,10-Methylenetetrahydrofolate:glycine hydroxymethyltransferase (MNXR2619_i), EC 2.1.2.1
   (6R)-5,10-methylenetetrahydrofolate + H2O + glycine <=> L-serine + (6S)-5,6,7,8-tetrahydrofolate  (intracellular)
   Genes: Caci_1644 or Caci_1835 or MetaCyc_GI6Z_1664_MONOMER
   KEGG R00945

12. S-aminomethyldihydrolipoylprotein:(6S)-tetrahydrofolate aminomethyltransferase (ammonia-forming) (MNXR55550_i), EC 2.1.2.10
   NH4(+) + dihydrolipoylprotein + (6R)-5,10-methylenetetrahydrofolate <=> (6S)-5,6,7,8-tetrahydrofolate + S(8)-aminomethyldihydrolipoylprotein  (intracellular)
   Genes: Caci_1835 or Caci_1644
   KEGG R04125

13. 10-Formyltetrahydrofolate amidohydrolase (MNXR2317_i), EC 3.5.1.10
   H2O + 10-formyltetrahydrofolate(2-) <=> H(+) + formate + (6S)-5,6,7,8-tetrahydrofolate  (intracellular)
   Genes: Caci_8736 or MetaCyc_GI6Z_8803_MONOMER
   KEGG R00944

14. Formate:tetrahydrofolate ligase (ADP-forming) (MNXR2319_i), EC 3.5.4.9, 6.3.4.3
   ATP + formate + (6S)-5,6,7,8-tetrahydrofolate <=> 10-formyltetrahydrofolate(2-) + ADP + phosphate  (intracellular)
   Genes: Caci_7980 or Caci_7981 or MetaCyc_GI6Z_8105_MONOMER or MetaCyc_GI6Z_8032_MONOMER
   KEGG R00943

15. 5,10-Methenyltetrahydrofolate 5-hydrolase (decyclizing) (MNXR3641_i), EC 3.5.4.9, 6.3.4.3
   H2O + (6R)-5,10-methenyltetrahydrofolate <=> H(+) + 10-formyltetrahydrofolate(2-)  (intracellular)
   Genes: Caci_7979 or Caci_8052 or MetaCyc_GI6Z_8032_MONOMER
   KEGG R01655

16. 10-Formyltetrahydrofolate:L-methionyl-tRNA N-formyltransferase (MNXR55425_i), EC 2.1.2.9
   (6S)-5,6,7,8-tetrahydrofolate + N-formylmethionyl-tRNA(fMet) <=> 10-formyltetrahydrofolate(2-) + Met-tRNA(Met)  (intracellular)
   Genes: Caci_3099
   KEGG R03940

17. R04326 (MNXR15637_i), EC 2.1.2.2
   H2O + N(1)-(5-phospho-D-ribosyl)glycinamide(1-) + (6R)-5,10-methenyltetrahydrofolate <=> 2 H(+) + N(2)-formyl-N(1)-(5-phospho-D-ribosyl)glycinamide(2-) + (6S)-5,6,7,8-tetrahydrofolate  (intracellular)
   Genes: Caci_7981
   KEGG R04326

18. 5,10-Methylenetetrahydrofolate:D-alanine 2-hydroxymethyltransferase (MNXR14750_i), EC 2.1.2.7
   D-alanine zwitterion + (6R)-5,10-methylenetetrahydrofolate + H2O <=> 2-methylserine zwitterion + (6S)-5,6,7,8-tetrahydrofolate  (intracellular)
   Genes: Caci_1644 or Caci_1835
   KEGG R01225

19. 5,10-methylenetetrahydrofolate:NAD+ oxidoreductase (MNXR3643_i), EC 1.5.1.15, 1.5.1.5
   (6R)-5,10-methylenetetrahydrofolate + NAD(+) <=> NADH(2-) + (6R)-5,10-methenyltetrahydrofolate  (intracellular)
   Genes: Caci_7979 or Caci_8052 or MetaCyc_GI6Z_8032_MONOMER
   KEGG R01218

20. 5,10-methylenetetrahydrofolate:NADP+ oxidoreductase (MNXR3642_i), EC 1.5.1.5
   (6R)-5,10-methylenetetrahydrofolate + NADP(+) <=> (6R)-5,10-methenyltetrahydrofolate + NADPH  (intracellular)
   Genes: Caci_7979 or Caci_8052 or MetaCyc_GI6Z_8105_MONOMER
   KEGG R01220

21. 5-Formyltetrahydrofolate cyclo-ligase (ADP-forming) (MNXR55443_i), EC 6.3.3.2
   H(+) + ATP + 5-Formyltetrahydrofolate <=> H(+) + (6R)-5,10-methenyltetrahydrofolate + ADP + phosphate  (intracellular)
   Genes: Caci_0110
   KEGG R02301

22. S-Aminomethyldihydrolipoylprotein:(6S)-tetrahydrofolate aminomethyltransferase (ammonia-forming) (MNXR55428_i), EC 2.1.2.10
   H2O + (6R)-5,10-methenyltetrahydrofolate <=> H(+) + 5-Formyltetrahydrofolate  (intracellular)
   Genes: Caci_1835
   KEGG R02300